SRR9222178.asm1 (Gibbons-Lab/2021_microbiome_course_data): Pyrimidine metabolism
Organism: an organism or community that the file does not name
3 reactions and 2 genes.
The model file names no subsystems; reactions are grouped by the subsystem or pathway that their identifiers have in BiGG, VMH, KEGG or MetaCyc, so a group may be only a fragment of its pathway.

1. Dihydropyrimidinase, EC 3.5.2.2
   5,6-dihydrouracil + H2O → N-Carbamoyl-beta-alanine + H+  (cytosol)
   Genes: k141_182_8

2. Beta-ureidopropionase, EC 3.5.1.6
   N-Carbamoyl-beta-alanine + H2O + 2 H+ → Beta-Alanine + CO2 + Ammonium  (cytosol)
   Genes: k141_72_18

3. Pyrimidine-nucleoside phosphorylase (cytosine), EC 2.4.2.2
   Cytosine + Alpha-D-Ribose 1-phosphate ⇌ Cytidine + Phosphate  (cytosol)

Genes: k141_72_18, k141_182_8